bin27_SPAdes_re-assembly_contigs.fa_assembly.RAST.mdl (vicru93/Community-scale-metabolic-modelling-in-AD): Alanine, aspartate and glutamate metabolism
Organism: an organism or community that the file does not name
13 reactions and 47 genes.
The model file names no subsystems; reactions are grouped by the subsystem or pathway that their identifiers have in BiGG, VMH, KEGG or MetaCyc, so a group may be only a fragment of its pathway.

reaction | equation | compartment | EC | gene rule | PMID
Succinate-semialdehyde:NADP+ oxidoreductase | H2O + NADP + 4-Oxobutanoate → NADPH + Succinate + 2 H+ | cytosol | 1.2.1.16, 1.2.1.79 | bin27_SPAdes_re-assembly_contigs.fa_assembly.RAST.CDS.142_mRNA and bin27_SPAdes_re-assembly_contigs.fa_assembly.RAST.CDS.142 | -
Carbon-dioxide:ammonia ligase (ADP-forming,carbamate-phosphorylating) | H2O + 2 ATP + CO2 + NH3 → 2 ADP + Phosphate + 3 H+ + Carbamoylphosphate | cytosol | 6.3.4.16 | bin27_SPAdes_re-assembly_contigs.fa_assembly.RAST.CDS.1836_mRNA and bin27_SPAdes_re-assembly_contigs.fa_assembly.RAST.CDS.1836 | -
L-Citrulline:L-aspartate ligase (AMP-forming) | ATP + L-Aspartate + Citrulline → PPi + AMP + 2 H+ + L-Argininosuccinate | cytosol | 6.3.4.5 | bin27_SPAdes_re-assembly_contigs.fa_assembly.RAST.CDS.600 and bin27_SPAdes_re-assembly_contigs.fa_assembly.RAST.CDS.600_mRNA | -
2-(Nomega-L-arginino)succinate arginine-lyase (fumarate-forming) | L-Argininosuccinate ⇌ L-Arginine + Fumarate | cytosol | 4.3.2.1 | bin27_SPAdes_re-assembly_contigs.fa_assembly.RAST.CDS.628_mRNA and bin27_SPAdes_re-assembly_contigs.fa_assembly.RAST.CDS.628 | -
L-Alanine:glyoxylate aminotransferase | L-Alanine + Glyoxalate → Pyruvate + Glycine | cytosol | 2.6.1.44 | - | -
L-aspartate:L-glutamine amido-ligase (AMP-forming) | H2O + ATP + L-Aspartate + L-Glutamine → PPi + AMP + L-Glutamate + 2 H+ + L-Asparagine | cytosol | 6.3.5.4 | bin27_SPAdes_re-assembly_contigs.fa_assembly.RAST.CDS.325_mRNA and bin27_SPAdes_re-assembly_contigs.fa_assembly.RAST.CDS.325 | -
L-glutamine:D-fructose-6-phosphate isomerase (deaminating) | L-Glutamine + D-fructose-6-phosphate ⇌ L-Glutamate + D-Glucosamine phosphate | cytosol | 2.6.1.16 | bin27_SPAdes_re-assembly_contigs.fa_assembly.RAST.CDS.2478_mRNA and bin27_SPAdes_re-assembly_contigs.fa_assembly.RAST.CDS.2478 and bin27_SPAdes_re-assembly_contigs.fa_assembly.RAST.CDS.272 and bin27_SPAdes_re-assembly_contigs.fa_assembly.RAST.CDS.272_mRNA | -
L-Glutamate:NAD+ oxidoreductase (deaminating) | H2O + NAD + L-Glutamate ⇌ NADH + NH3 + 2-Oxoglutarate + H+ | cytosol | 1.4.1.4, 1.4.1.3, 1.4.1.2 | bin27_SPAdes_re-assembly_contigs.fa_assembly.RAST.CDS.2878 | -
L-Glutamate:NADP+ oxidoreductase (deaminating) | H2O + NADP + L-Glutamate ⇌ NADPH + NH3 + 2-Oxoglutarate + H+ | cytosol | 1.4.1.4, 1.4.1.3 | bin27_SPAdes_re-assembly_contigs.fa_assembly.RAST.CDS.2878 or (bin27_SPAdes_re-assembly_contigs.fa_assembly.RAST.CDS.2158 and bin27_SPAdes_re-assembly_contigs.fa_assembly.RAST.CDS.2158_mRNA) or (bin27_SPAdes_re-assembly_contigs.fa_assembly.RAST.CDS.614 and bin27_SPAdes_re-assembly_contigs.fa_assembly.RAST.CDS.2160_mRNA and bin27_SPAdes_re-assembly_contigs.fa_assembly.RAST.CDS.3203_mRNA and bin27_SPAdes_re-assembly_contigs.fa_assembly.RAST.CDS.3203 and bin27_SPAdes_re-assembly_contigs.fa_assembly.RAST.CDS.614_mRNA and bin27_SPAdes_re-assembly_contigs.fa_assembly.RAST.CDS.2160) | -
L-Aspartate:2-oxoglutarate aminotransferase | 2-Oxoglutarate + L-Aspartate ⇌ L-Glutamate + Oxaloacetate | cytosol | 2.6.1.1 | (bin27_SPAdes_re-assembly_contigs.fa_assembly.RAST.CDS.3195_mRNA and bin27_SPAdes_re-assembly_contigs.fa_assembly.RAST.CDS.548_mRNA and bin27_SPAdes_re-assembly_contigs.fa_assembly.RAST.CDS.57 and bin27_SPAdes_re-assembly_contigs.fa_assembly.RAST.CDS.108 and bin27_SPAdes_re-assembly_contigs.fa_assembly.RAST.CDS.3180_mRNA and bin27_SPAdes_re-assembly_contigs.fa_assembly.RAST.CDS.2610 and bin27_SPAdes_re-assembly_contigs.fa_assembly.RAST.CDS.3195 and bin27_SPAdes_re-assembly_contigs.fa_assembly.RAST.CDS.3180 and bin27_SPAdes_re-assembly_contigs.fa_assembly.RAST.CDS.2610_mRNA and bin27_SPAdes_re-assembly_contigs.fa_assembly.RAST.CDS.57_mRNA and bin27_SPAdes_re-assembly_contigs.fa_assembly.RAST.CDS.548) or bin27_SPAdes_re-assembly_contigs.fa_assembly.RAST.CDS.108 or (bin27_SPAdes_re-assembly_contigs.fa_assembly.RAST.CDS.2135 and bin27_SPAdes_re-assembly_contigs.fa_assembly.RAST.CDS.2135_mRNA) | -
L-Glutamate:ammonia ligase (ADP-forming) | ATP + NH3 + L-Glutamate → ADP + Phosphate + L-Glutamine + H+ | cytosol | 6.3.1.2 | bin27_SPAdes_re-assembly_contigs.fa_assembly.RAST.CDS.2561 and bin27_SPAdes_re-assembly_contigs.fa_assembly.RAST.CDS.93 and bin27_SPAdes_re-assembly_contigs.fa_assembly.RAST.CDS.93_mRNA and bin27_SPAdes_re-assembly_contigs.fa_assembly.RAST.CDS.2561_mRNA | -
L-Glutamine amidohydrolase | H2O + L-Glutamine → NH3 + L-Glutamate | cytosol | 6.3.5.4, 6.3.5.5, 3.5.1.2, 3.5.1.38 | bin27_SPAdes_re-assembly_contigs.fa_assembly.RAST.CDS.999_mRNA and bin27_SPAdes_re-assembly_contigs.fa_assembly.RAST.CDS.2482 and bin27_SPAdes_re-assembly_contigs.fa_assembly.RAST.CDS.87 and bin27_SPAdes_re-assembly_contigs.fa_assembly.RAST.CDS.999 and bin27_SPAdes_re-assembly_contigs.fa_assembly.RAST.CDS.1000_mRNA and bin27_SPAdes_re-assembly_contigs.fa_assembly.RAST.CDS.2482_mRNA and bin27_SPAdes_re-assembly_contigs.fa_assembly.RAST.CDS.1000 | -
L-Glutamate:NADP+ oxidoreductase (transaminating) | NADP + 2 L-Glutamate ⇌ NADPH + 2-Oxoglutarate + L-Glutamine + H+ | cytosol | 1.4.1.13 | bin27_SPAdes_re-assembly_contigs.fa_assembly.RAST.CDS.2158 and bin27_SPAdes_re-assembly_contigs.fa_assembly.RAST.CDS.2158_mRNA and bin27_SPAdes_re-assembly_contigs.fa_assembly.RAST.CDS.614 and bin27_SPAdes_re-assembly_contigs.fa_assembly.RAST.CDS.2160_mRNA and bin27_SPAdes_re-assembly_contigs.fa_assembly.RAST.CDS.3203_mRNA and bin27_SPAdes_re-assembly_contigs.fa_assembly.RAST.CDS.3203 and bin27_SPAdes_re-assembly_contigs.fa_assembly.RAST.CDS.614_mRNA and bin27_SPAdes_re-assembly_contigs.fa_assembly.RAST.CDS.2160 | -

Genes: bin27_SPAdes_re-assembly_contigs.fa_assembly.RAST.CDS.142_mRNA, bin27_SPAdes_re-assembly_contigs.fa_assembly.RAST.CDS.142, bin27_SPAdes_re-assembly_contigs.fa_assembly.RAST.CDS.325_mRNA, bin27_SPAdes_re-assembly_contigs.fa_assembly.RAST.CDS.325, bin27_SPAdes_re-assembly_contigs.fa_assembly.RAST.CDS.628_mRNA, bin27_SPAdes_re-assembly_contigs.fa_assembly.RAST.CDS.628, bin27_SPAdes_re-assembly_contigs.fa_assembly.RAST.CDS.2478_mRNA, bin27_SPAdes_re-assembly_contigs.fa_assembly.RAST.CDS.2478, bin27_SPAdes_re-assembly_contigs.fa_assembly.RAST.CDS.272, bin27_SPAdes_re-assembly_contigs.fa_assembly.RAST.CDS.272_mRNA, bin27_SPAdes_re-assembly_contigs.fa_assembly.RAST.CDS.2878, bin27_SPAdes_re-assembly_contigs.fa_assembly.RAST.CDS.2561, bin27_SPAdes_re-assembly_contigs.fa_assembly.RAST.CDS.93, bin27_SPAdes_re-assembly_contigs.fa_assembly.RAST.CDS.93_mRNA, bin27_SPAdes_re-assembly_contigs.fa_assembly.RAST.CDS.2561_mRNA, bin27_SPAdes_re-assembly_contigs.fa_assembly.RAST.CDS.1836_mRNA, bin27_SPAdes_re-assembly_contigs.fa_assembly.RAST.CDS.1836, bin27_SPAdes_re-assembly_contigs.fa_assembly.RAST.CDS.999_mRNA, bin27_SPAdes_re-assembly_contigs.fa_assembly.RAST.CDS.2482, bin27_SPAdes_re-assembly_contigs.fa_assembly.RAST.CDS.87, bin27_SPAdes_re-assembly_contigs.fa_assembly.RAST.CDS.999, bin27_SPAdes_re-assembly_contigs.fa_assembly.RAST.CDS.1000_mRNA, bin27_SPAdes_re-assembly_contigs.fa_assembly.RAST.CDS.2482_mRNA, bin27_SPAdes_re-assembly_contigs.fa_assembly.RAST.CDS.1000, bin27_SPAdes_re-assembly_contigs.fa_assembly.RAST.CDS.2158, bin27_SPAdes_re-assembly_contigs.fa_assembly.RAST.CDS.2158_mRNA, bin27_SPAdes_re-assembly_contigs.fa_assembly.RAST.CDS.614, bin27_SPAdes_re-assembly_contigs.fa_assembly.RAST.CDS.2160_mRNA, bin27_SPAdes_re-assembly_contigs.fa_assembly.RAST.CDS.3203_mRNA, bin27_SPAdes_re-assembly_contigs.fa_assembly.RAST.CDS.3203, bin27_SPAdes_re-assembly_contigs.fa_assembly.RAST.CDS.614_mRNA, bin27_SPAdes_re-assembly_contigs.fa_assembly.RAST.CDS.2160, bin27_SPAdes_re-assembly_contigs.fa_assembly.RAST.CDS.3195_mRNA, bin27_SPAdes_re-assembly_contigs.fa_assembly.RAST.CDS.548_mRNA, bin27_SPAdes_re-assembly_contigs.fa_assembly.RAST.CDS.57, bin27_SPAdes_re-assembly_contigs.fa_assembly.RAST.CDS.108, bin27_SPAdes_re-assembly_contigs.fa_assembly.RAST.CDS.3180_mRNA, bin27_SPAdes_re-assembly_contigs.fa_assembly.RAST.CDS.2610, bin27_SPAdes_re-assembly_contigs.fa_assembly.RAST.CDS.3195, bin27_SPAdes_re-assembly_contigs.fa_assembly.RAST.CDS.3180, bin27_SPAdes_re-assembly_contigs.fa_assembly.RAST.CDS.2610_mRNA, bin27_SPAdes_re-assembly_contigs.fa_assembly.RAST.CDS.57_mRNA, bin27_SPAdes_re-assembly_contigs.fa_assembly.RAST.CDS.548, bin27_SPAdes_re-assembly_contigs.fa_assembly.RAST.CDS.2135, bin27_SPAdes_re-assembly_contigs.fa_assembly.RAST.CDS.2135_mRNA, bin27_SPAdes_re-assembly_contigs.fa_assembly.RAST.CDS.600, bin27_SPAdes_re-assembly_contigs.fa_assembly.RAST.CDS.600_mRNA